AGORA 1.03 Bacteroides sp. D20: Heme synthesis
Organism: Bacteroides sp. D20
4 reactions.

reaction | equation | compartment | EC | gene rule | PMID
G1SAT: glutamate-1-semialdehyde aminotransferase | L-Glutamate 1-semialdehyde <=> 5-Amino-4-oxopentanoate | cytosol | 5.4.3.8 | - | -
PPBNGS: Porphobilinogen Synthase | 2 5-Amino-4-oxopentanoate => 2 H2O + H+ + Porphobilinogen | cytosol | 4.2.1.24 | - | -
HMBS: Hydroxymethylbilane Synthase | H2O + 4 Porphobilinogen => Hydroxymethylbilane + 4 Ammonium | cytosol | 2.5.1.61, 4.3.1.8 | - | -
UPP3S: Uroporphyrinogen-Iii Synthase | Hydroxymethylbilane => H2O + Uroporphyrinogen III | cytosol | 4.2.1.75 | - | -